Butanoate metabolism in Actinomyces cardiffensis F0333
Subsystem of AGORA 1.03 Actinomyces cardiffensis F0333, a genome-scale metabolic model of Actinomyces cardiffensis F0333. It holds 3 reactions and 2 genes.

reaction | equation | compartment | EC | gene rule | PMID
ACOAD1: acyl-CoA dehydrogenase (butanoyl-CoA) | crotonoyl-CoA(4-) + proton + Nicotinamide adenine dinucleotide - reduced <=> Butanoyl-CoA + Nicotinamide adenine dinucleotide | cytosol | 1.3.1.44, 1.3.1.9, 1.3.99.2 | g.32379.CDS.274 | -
ACOAD2: acyl-CoA dehydrogenase (hexanoyl-CoA) | proton + trans-Hex-2-enoyl-CoA + Nicotinamide adenine dinucleotide - reduced <=> Hexanoyl-CoA (n-C6:0CoA) + Nicotinamide adenine dinucleotide | cytosol | 1.3.1.44 | g.32379.CDS.274 | -
ACTNDH: acetoin dehydrogenase complex | (R)-Acetoin + Coenzyme A + Nicotinamide adenine dinucleotide <=> acetaldehyde + Acetyl-CoA + proton + Nicotinamide adenine dinucleotide - reduced | cytosol | - | g.32379.CDS.1755 and unknown genes and g.32379.CDS.1755 | -